Path2Models BMID000000140561: Nitrogen metabolism
Organism: Arcobacter nitrofigilis (strain ATCC 33309 / DSM 7299 / LMG 7604 / NCTC 12251 / CI)
18 reactions and 27 genes.
The model assigns no subsystems; reactions are grouped by the KEGG pathway of their KEGG reaction, so a group may be only a fragment of its pathway. Arrows are two-way because the pipeline did not curate directions.

1. L-Glutamate:ammonia ligase (ADP-forming) (MNXR32767_i), EC 6.3.1.2
   H(+) + L-glutamine zwitterion + ADP + phosphate ⇌ NH4(+) + ATP + L-glutamate  (intracellular)
   Genes: Arnit_0262 or Arnit_2631 or Arnit_3113
   KEGG R00253

2. L-Glutamate:NADP+ oxidoreductase (transaminating) (MNXR31609_i), EC 1.4.1.13
   H(+) + 2-oxoglutarate + L-glutamine zwitterion + NADPH ⇌ NADP(+) + 2 L-glutamate  (intracellular)
   Genes: Arnit_2255 or Arnit_2256 or Arnit_1241 or Arnit_2066 or Arnit_0138 or Arnit_2543 or Arnit_2565
   KEGG R00114

3. L-glutamate:NAD+ oxidoreductase (transaminating) (MNXR31608_i), EC 1.4.1.14
   H(+) + NADH(2-) + 2-oxoglutarate + L-glutamine zwitterion ⇌ NAD(+) + 2 L-glutamate  (intracellular)
   Genes: Arnit_2255 or Arnit_2256 or Arnit_1241 or Arnit_2066 or Arnit_0138 or Arnit_2543 or Arnit_2565
   KEGG R00093

4. L-glutamate:NAD+ oxidoreductase (deaminating) (MNXR32818_i), EC 1.4.1.2, 1.4.1.3, 1.4.1.4
   H2O + NAD(+) + L-glutamate ⇌ H(+) + NADH(2-) + NH4(+) + 2-oxoglutarate  (intracellular)
   Genes: Arnit_1241 or Arnit_2066 or Arnit_2255 or Arnit_2256
   KEGG R00243

5. L-Glutamate:NADP+ oxidoreductase (deaminating) (MNXR33333_i), EC 1.4.1.13, 1.4.1.2, 1.4.1.3, 1.4.1.4
   H2O + NADP(+) + L-glutamate ⇌ H(+) + NH4(+) + 2-oxoglutarate + NADPH  (intracellular)
   Genes: Arnit_1241 or Arnit_2066 or Arnit_2255 or Arnit_2256
   KEGG R00248

6. NIRBD-RXN.c (MNXR55793_i), EC 1.6.6.-, 1.7.1.4
   5 H(+) + 3 NADH(2-) + nitrite ⇌ NH4(+) + 2 H2O + 3 NAD(+)  (intracellular)
   Genes: Arnit_0396 or Arnit_0397
   KEGG R00787

7. nitrite:NAD+ oxidoreductase (MNXR10236_i), EC 1.17.3.2, 1.7.1.1, 1.7.1.2
   H(+) + NADH(2-) + nitrate ⇌ nitrite + H2O + NAD(+)  (intracellular)
   Genes: Arnit_0403 or Arnit_0585 or Arnit_0588
   KEGG R00794

8. nitrite:acceptor oxidoreductase (MNXR56726_i), EC 1.7.99.4
   nitrite + H2O + an oxidized electron acceptor ⇌ nitrate + AH2  (intracellular)
   Genes: Arnit_0403 or Arnit_0585 or Arnit_0588
   KEGG R00798

9. nitrite:ferredoxin oxidoreductase (MNXR7602_i), EC 1.7.7.2
   nitrite + 2 oxidized ferredoxin + H2O ⇌ 2 reduced ferredoxin + nitrate  (intracellular)
   Genes: Arnit_0403 or Arnit_0585 or Arnit_0588
   KEGG R00791

10. reduced ferredoxin:dinitrogen oxidoreductase (ATP-hydrolysing) (MNXR56267_i), EC 1.18.6.1
   8 H(+) + 8 reduced ferredoxin + 16 H2O + 16 ATP + dinitrogen ⇌ 2 NH4(+) + 8 oxidized ferredoxin + 16 ADP + 16 phosphate + H2  (intracellular)
   Genes: Arnit_0046 or Arnit_0047 or Arnit_0049 or Arnit_0059 or Arnit_0060 or Arnit_1445 or Arnit_2684
   KEGG R05185

11. Ammonia:ferredoxin oxidoreductase (MNXR56716_i), EC 1.7.7.1
   7 H(+) + nitrite + 6 reduced ferredoxin ⇌ NH4(+) + 6 oxidized ferredoxin + 2 H2O  (intracellular)
   Genes: Arnit_0396 or Arnit_0397
   KEGG R00790

12. Nitrite reductase (NAD(P)H) (MNXR55794_i), EC 1.7.1.4
   5 H(+) + nitrite + 3 NADPH ⇌ NH4(+) + 2 H2O + 3 NADP(+)  (intracellular)
   Genes: Arnit_0396 or Arnit_0397
   KEGG R00789

13. nitrite:NADP+ oxidoreductase (MNXR6576_i), EC 1.7.1.1, 1.7.1.2, 1.7.1.3
   H(+) + nitrate + NADPH ⇌ nitrite + H2O + NADP(+)  (intracellular)
   Genes: Arnit_0403 or Arnit_0585 or Arnit_0588
   KEGG R00796

14. ethylnitronate:oxygen 2-oxidoreductase (nitrite-forming) (MNXR59104_i), EC 1.13.12.16
   H(+) + nitrite + H2O + flavin mononucleotide + acetaldehyde ⇌ FMNH2 + nitroethane + dioxygen  (intracellular)
   Genes: Arnit_0916
   KEGG R00025

15. ammonia:ferricytochrome-c oxidoreductase (MNXR16264_i), EC 1.7.2.2
   6 H(+) + nitrite + 6 ferrocytochrome c ⇌ NH4(+) + 2 H2O + 6 ferricytochrome c  (intracellular)
   Genes: Arnit_0396 or Arnit_0397
   KEGG R05712

16. Reduced flavodoxin:dinitrogen oxidoreductase (ATP-hydrolysing) (MNXR59798_i), EC 1.19.6.1
   H2O + ATP + 6 a reduced flavodoxin + dinitrogen ⇌ 2 NH4(+) + 6 an oxidized flavodoxin + ADP + phosphate  (intracellular)
   Genes: Arnit_0060 or Arnit_1445 or Arnit_2684 or Arnit_0046 or Arnit_0047 or Arnit_0049 or Arnit_0059
   KEGG R05186

17. carbonate hydro-lyase (carbon-dioxide-forming) (MNXR2856_i), EC 1.6.5.4, 4.2.1.1
   H(+) + bicarbonate ⇌ CO(2) + H2O  (intracellular)
   Genes: Arnit_0277 or Arnit_0361 or Arnit_2821
   KEGG R00132, R10092

18. Cyanate C-N-lyase (MNXR8787_i), EC 4.2.1.104
   H(+) + CO(2) + carbamate ⇌ H(+) + isocyanic acid + bicarbonate  (intracellular)
   Genes: Arnit_0399
   KEGG R03546